wProt1 (hongzhonglu/digital_cell_course): Carbon metabolism
Organism: Saccharomyces cerevisiae S288C
137 reactions and 106 genes.
The model file names no subsystems; reactions are grouped by the subsystem or pathway that their identifiers have in BiGG, VMH, KEGG or MetaCyc, so a group may be only a fragment of its pathway.

1. acetyl-CoA synthetase (No1) (r_0113No1)
   acetate [mitochondrion] + ATP [mitochondrion] + coenzyme A [mitochondrion] + 4.45157e-06 prot_Q01574 [cytoplasm] => acetyl-CoA [mitochondrion] + AMP [mitochondrion] + diphosphate [mitochondrion]
   Genes: ACS1

2. acetyl-CoA C-acetyltransferase (No1) (r_0104No1)
   2 acetyl-CoA [mitochondrion] + 3.08642e-07 prot_P41338 [cytoplasm] => acetoacetyl-CoA [mitochondrion] + coenzyme A [mitochondrion]
   Genes: ERG10

3. acetyl-CoA C-acetyltransferase (reversible) (No1) (r_0104_REVNo1)
   acetoacetyl-CoA [mitochondrion] + coenzyme A [mitochondrion] + 5.55556e-11 prot_P41338 [cytoplasm] => 2 acetyl-CoA [mitochondrion]
   Genes: ERG10

4. citrate synthase (arm) (arm_r_0300)
   acetyl-CoA + H2O + oxaloacetate => pmet_r_0300  (mitochondrion)
   Genes: CIT1 or CIT3

5. acetyl-CoA synthetase nuclear (No1) (r_0114No1)
   acetate [nucleus] + ATP [nucleus] + coenzyme A [nucleus] + 4.45157e-06 prot_P52910 [cytoplasm] => acetyl-CoA [nucleus] + AMP [nucleus] + diphosphate [nucleus]
   Genes: ACS2

6. aldehyde dehydrogenase (2-methylbutanol, NAD) (arm) (arm_r_0166)
   2-methylbutanal + H+ + NADH => pmet_r_0166  (cytoplasm)
   Genes: ADH5 or SFA1 or ADH1

7. aldehyde dehydrogenase (2-phenylethanol, NAD) (arm) (arm_r_0169)
   H+ + NADH + phenylacetaldehyde => pmet_r_0169  (cytoplasm)
   Genes: ADH5 or SFA1 or ADH1

8. aldehyde dehydrogenase (isoamyl alcohol, NAD) (arm) (arm_r_0179)
   3-methylbutanal + H+ + NADH => pmet_r_0179  (cytoplasm)
   Genes: ADH5 or SFA1 or ADH1

9. aldehyde dehydrogenase (isobutyl alcohol, NAD) (arm) (arm_r_0182)
   H+ + isobutyraldehyde + NADH => pmet_r_0182  (cytoplasm)
   Genes: ADH5 or SFA1 or ADH1

10. aldehyde dehydrogenase (tryptophol, NAD) (arm) (arm_r_0186)
   H+ + indol-3-ylacetaldehyde + NADH => pmet_r_0186  (cytoplasm)
   Genes: ADH5 or SFA1 or ADH1

11. catalase (No1) (r_0255No1)
   2 hydrogen peroxide + 3.26797e-10 prot_P06115 => 2 H2O + oxygen  (cytoplasm)
   Genes: CTT1

12. catalase (No1) (r_0256No1)
   2 hydrogen peroxide [peroxisome] + 3.26797e-10 prot_P15202 [cytoplasm] => 2 H2O [peroxisome] + oxygen [peroxisome]
   Genes: CTA1

13. cysteine synthase (No1) (r_0312No1)
   hydrogen sulfide + O-acetyl-L-serine + 1.19732e-06 prot_P06106 => acetate + H+ + L-cysteine  (cytoplasm)
   Genes: MET17

14. acetyl-CoA synthetase (arm) (arm_r_0112)
   acetate + ATP + coenzyme A => pmet_r_0112  (cytoplasm)
   Genes: ACS1 or ACS2

15. dihydroxyacetone kinase (arm) (arm_r_0354)
   ATP + glycerone => pmet_r_0354  (cytoplasm)
   Genes: DAK2 or DAK1

16. enolase (arm) (arm_r_0366)
   2-phospho-D-glyceric acid => pmet_r_0366  (cytoplasm)
   Genes: ERR2 or ENO1 or ENO2 or ERR3 or ERR1

17. hexokinase (D-fructose:ATP) (arm) (arm_r_0533)
   ATP + D-fructose => pmet_r_0533  (cytoplasm)
   Genes: NGK1 or HXK1 or HXK2

18. hexokinase (D-glucose:ATP) (arm) (arm_r_0534)
   ATP + D-glucose => pmet_r_0534  (cytoplasm)
   Genes: NGK1 or GLK1 or HXK1 or HXK2

19. hexokinase (D-mannose:ATP) (arm) (arm_r_0535)
   ATP + D-mannose => pmet_r_0535  (cytoplasm)
   Genes: NGK1 or HXK1 or HXK2

20. isocitrate dehydrogenase (NADP+), peroxisomal (No1) (r_0661No1)
   isocitrate [peroxisome] + NADP(+) [peroxisome] + 4.76463e-06 prot_P53982 [cytoplasm] => 2-oxoglutarate [peroxisome] + carbon dioxide [peroxisome] + NADPH [peroxisome]
   Genes: IDP3

21. aspartate transaminase (No1) (r_0218No1)
   2-oxoglutarate [peroxisome] + L-aspartate [peroxisome] + 8.62664e-07 prot_P23542 [cytoplasm] => L-glutamate [peroxisome] + oxaloacetate [peroxisome]
   Genes: AAT2

22. tyrosine transaminase (No1) (r_1065No1)
   3-(4-hydroxyphenyl)pyruvate [peroxisome] + L-glutamate [peroxisome] + 4.14594e-07 prot_P23542 [cytoplasm] => 2-oxoglutarate [peroxisome] + L-tyrosine [peroxisome]
   Genes: AAT2

23. L-erythro-4-hydroxyglutamate:2-oxoglutarate aminotransferase (No1) (r_0683No1)
   2-oxoglutarate [peroxisome] + erythro-4-hydroxy-L-glutamic acid [peroxisome] + 8.62664e-07 prot_P23542 [cytoplasm] => 4-hydroxy-2-oxoglutarate [peroxisome] + L-glutamate [peroxisome]
   Genes: AAT2

24. aspartate transaminase (reversible) (No1) (r_0218_REVNo1)
   L-glutamate [peroxisome] + oxaloacetate [peroxisome] + 4.83933e-07 prot_P23542 [cytoplasm] => 2-oxoglutarate [peroxisome] + L-aspartate [peroxisome]
   Genes: AAT2

25. citrate synthase, peroxisomal (No1) (r_0301No1)
   acetyl-CoA [peroxisome] + H2O [peroxisome] + oxaloacetate [peroxisome] + 2.48016e-05 prot_P08679 [cytoplasm] => citrate [peroxisome] + coenzyme A [peroxisome] + H+ [peroxisome]
   Genes: CIT2

26. malate dehydrogenase, peroxisomal (reversible) (No1) (r_0715_REVNo1)
   H+ [peroxisome] + NADH [peroxisome] + oxaloacetate [peroxisome] + 3.24128e-08 prot_P32419 [cytoplasm] => (S)-malate [peroxisome] + NAD [peroxisome]
   Genes: MDH3

27. malate dehydrogenase, peroxisomal (No1) (r_0715No1)
   (S)-malate [peroxisome] + NAD [peroxisome] + 1.54321e-05 prot_P32419 [cytoplasm] => H+ [peroxisome] + NADH [peroxisome] + oxaloacetate [peroxisome]
   Genes: MDH3

28. L-threonine deaminase (No1) (r_0692No1)
   L-threonine + 2.6455e-05 prot_P25379 => 2-oxobutanoate + ammonium  (cytoplasm)
   Genes: CHA1

29. L-threonine deaminase (No1) (r_0693No1)
   L-threonine [mitochondrion] + 9.67867e-07 prot_P00927 [cytoplasm] => 2-oxobutanoate [mitochondrion] + ammonium [mitochondrion]
   Genes: ILV1

30. malate synthase (No1) (r_0717No1)
   acetyl-CoA [peroxisome] + glyoxylate [peroxisome] + H2O [peroxisome] + 1.44676e-05 prot_P30952 [cytoplasm] => (S)-malate [peroxisome] + coenzyme A [peroxisome] + H+ [peroxisome]
   Genes: MLS1

31. methylisocitrate lyase (No1) (r_0734No1)
   (2S,3R)-3-hydroxybutane-1,2,3-tricarboxylic acid [mitochondrion] + 2.10438e-05 prot_Q12031 [cytoplasm] => pyruvate [mitochondrion] + succinate [mitochondrion]
   Genes: ICL2

32. pyruvate dehydrogenase (No1) (r_0961No1)
   coenzyme A [mitochondrion] + NAD [mitochondrion] + pyruvate [mitochondrion] + 3.97393e-06 prot_P09624 [cytoplasm] + 3.97393e-06 prot_P32473 [cytoplasm] + 3.97393e-06 prot_P16387 [cytoplasm] + 3.97393e-06 prot_P16451 [cytoplasm] + 3.97393e-06 prot_P12695 [cytoplasm] => acetyl-CoA [mitochondrion] + carbon dioxide [mitochondrion] + NADH [mitochondrion]
   Genes: PDB1 and PDA1 and LPD1 and PDX1 and LAT1

33. L-alanine transaminase (reversible) (No1) (r_0674_REVNo1)
   L-glutamate [mitochondrion] + pyruvate [mitochondrion] + 3.21502e-05 prot_P52893 [cytoplasm] => 2-oxoglutarate [mitochondrion] + L-alanine [mitochondrion]
   Genes: ALT1

34. L-alanine transaminase (No1) (r_0674No1)
   2-oxoglutarate [mitochondrion] + L-alanine [mitochondrion] + 4.56121e-05 prot_P52893 [cytoplasm] => L-glutamate [mitochondrion] + pyruvate [mitochondrion]
   Genes: ALT1

35. aspartate transaminase (No1) (r_0217No1)
   L-glutamate [mitochondrion] + oxaloacetate [mitochondrion] + 4.83933e-07 prot_Q01802 [cytoplasm] => 2-oxoglutarate [mitochondrion] + L-aspartate [mitochondrion]
   Genes: AAT1

36. L-erythro-4-hydroxyglutamate:2-oxoglutarate aminotransferase (No1) (r_0682No1)
   2-oxoglutarate [mitochondrion] + erythro-4-hydroxy-L-glutamic acid [mitochondrion] + 8.62664e-07 prot_Q01802 [cytoplasm] => 4-hydroxy-2-oxoglutarate [mitochondrion] + L-glutamate [mitochondrion]
   Genes: AAT1

37. oxoglutarate dehydrogenase (lipoamide) (No1) (r_0832No1)
   2-oxoglutarate [mitochondrion] + H+ [mitochondrion] + lipoamide [mitochondrion] + 9.99201e-06 prot_P09624 [cytoplasm] + 9.99201e-06 prot_P19262 [cytoplasm] + 9.99201e-06 prot_P20967 [cytoplasm] => carbon dioxide [mitochondrion] + S(8)-succinyldihydrolipoamide [mitochondrion]
   Genes: KGD1 and KGD2 and LPD1

38. oxoglutarate dehydrogenase (dihydrolipoamide S-succinyltransferase) (No1) (r_0831No1)
   coenzyme A [mitochondrion] + S(8)-succinyldihydrolipoamide [mitochondrion] + 9.99201e-06 prot_P09624 [cytoplasm] + 9.99201e-06 prot_P19262 [cytoplasm] + 9.99201e-06 prot_P20967 [cytoplasm] => dihydrolipoamide [mitochondrion] + succinyl-CoA [mitochondrion]
   Genes: KGD1 and KGD2 and LPD1

39. glycine-cleavage complex (lipoamide) (arm) (arm_r_0505)
   dihydrolipoamide + NAD => pmet_r_0505  (mitochondrion)
   Genes: (GCV3 and GCV1 and LPD1 and GCV2) or (KGD2 and LPD1 and KGD1)

40. succinate-CoA ligase (ADP-forming) (No1) (r_1022No1)
   ADP [mitochondrion] + phosphate [mitochondrion] + succinyl-CoA [mitochondrion] + 1.38198e-06 prot_P53312 [cytoplasm] + 1.38198e-06 prot_P53598 [cytoplasm] => ATP [mitochondrion] + coenzyme A [mitochondrion] + succinate [mitochondrion]
   Genes: LSC2 and LSC1

41. succinate dehydrogenase (ubiquinone-6) (arm) (arm_r_1021)
   succinate + ubiquinone-6 => pmet_r_1021  (mitochondrion)
   Genes: (SDH4 and SDH9 and SDH3 and SDH2) or (SDH4 and SDH3 and SDH1 and SDH2) or (SHH4 and SDH9 and SDH3 and SDH2)

42. O-acetylhomoserine (thiol)-lyase (No1) (r_0812No1)
   methanethiol + O-acetyl-L-homoserine + 1.15741e-06 prot_P06106 => acetate + H+ + L-methionine  (cytoplasm)
   Genes: MET17

43. O-acetylhomoserine (thiol)-lyase (No1) (r_0813No1)
   hydrogen sulfide + O-acetyl-L-homoserine + 2.31481e-05 prot_P06106 => acetate + H+ + L-homocysteine  (cytoplasm)
   Genes: MET17

44. tetrahydrofolate aminomethyltransferase (No1) (r_1030No1)
   5,10-methenyl-THF [mitochondrion] + H2O [mitochondrion] + 1.6898e-07 prot_P39726 [cytoplasm] + 1.6898e-07 prot_P48015 [cytoplasm] + 1.6898e-07 prot_P09624 [cytoplasm] + 1.6898e-07 prot_P49095 [cytoplasm] => 5-formyltetrahydrofolic acid [mitochondrion] + H+ [mitochondrion]
   Genes: GCV3 and GCV1 and LPD1 and GCV2

45. phosphoglycerate mutase (reversible) (arm) (arm_r_0893_REV)
   2-phospho-D-glyceric acid => pmet_r_0893_REV  (cytoplasm)
   Genes: YOR283W or GPM1

46. 2-methylcitrate synthase (No1) (r_0028No1)
   H2O [mitochondrion] + oxaloacetate [mitochondrion] + propionyl-CoA [mitochondrion] + 1.96587e-06 prot_P43635 [cytoplasm] => 2-methylcitrate [mitochondrion] + coenzyme A [mitochondrion] + H+ [mitochondrion]
   Genes: CIT3

47. 5,10-methylenetetrahydrofolate reductase (NADPH) (arm) (arm_r_0080)
   5,10-methylenetetrahydrofolate + 2 H+ + NADPH => pmet_r_0080  (cytoplasm)
   Genes: MET13 or MET12

48. 6-phosphogluconolactonase (arm) (arm_r_0091)
   6-O-phosphono-D-glucono-1,5-lactone + H2O => pmet_r_0091  (cytoplasm)
   Genes: SOL4 or SOL3

49. acetyl-CoA C-acetyltransferase (No1) (r_0103No1)
   2 acetyl-CoA + 3.08642e-07 prot_P41338 => acetoacetyl-CoA + coenzyme A  (cytoplasm)
   Genes: ERG10

50. acetyl-CoA C-acetyltransferase (reversible) (No1) (r_0103_REVNo1)
   acetoacetyl-CoA + coenzyme A + 5.55556e-11 prot_P41338 => 2 acetyl-CoA  (cytoplasm)
   Genes: ERG10

51. malate synthase (arm) (arm_r_0716)
   acetyl-CoA + glyoxylate + H2O => pmet_r_0716  (cytoplasm)
   Genes: DAL7 or MLS1

52. alanine glyoxylate aminotransferase (No1) (r_0156No1)
   glyoxylate + L-alanine + 2.12044e-06 prot_P43567 => L-glycine + pyruvate  (cytoplasm)
   Genes: AGX1

53. glycine hydroxymethyltransferase (reversible) (No1) (r_0502_REVNo1)
   5,10-methylenetetrahydrofolate + H2O + L-glycine + 1.75809e-05 prot_P37291 => L-serine + THF  (cytoplasm)
   Genes: SHM2

54. glycine hydroxymethyltransferase (No1) (r_0502No1)
   L-serine + THF + 1.85185e-05 prot_P37291 => 5,10-methylenetetrahydrofolate + H2O + L-glycine  (cytoplasm)
   Genes: SHM2

55. L-serine deaminase (No1) (r_0689No1)
   L-serine + 6.94444e-05 prot_P25379 => ammonium + pyruvate  (cytoplasm)
   Genes: CHA1

56. pyruvate carboxylase (arm) (arm_r_0958)
   ATP + bicarbonate + pyruvate => pmet_r_0958  (cytoplasm)
   Genes: PYC2 or PYC1

57. aspartate transaminase (No1) (r_0216No1)
   2-oxoglutarate + L-aspartate + 8.62664e-07 prot_P23542 => L-glutamate + oxaloacetate  (cytoplasm)
   Genes: AAT2

58. phosphoserine transaminase (No1) (r_0918No1)
   3-phospho-hydroxypyruvate + L-glutamate + 0.000111557 prot_P33330 => 2-oxoglutarate + 3-phospho-serine  (cytoplasm)
   Genes: SER1

59. L-erythro-4-hydroxyglutamate:2-oxoglutarate aminotransferase (No1) (r_0681No1)
   2-oxoglutarate + erythro-4-hydroxy-L-glutamic acid + 8.62664e-07 prot_P23542 => 4-hydroxy-2-oxoglutarate + L-glutamate  (cytoplasm)
   Genes: AAT2

60. aspartate transaminase (reversible) (No1) (r_0216_REVNo1)
   L-glutamate + oxaloacetate + 4.83933e-07 prot_P23542 => 2-oxoglutarate + L-aspartate  (cytoplasm)
   Genes: AAT2

61. isocitrate dehydrogenase (NADP) (reversible) (No1) (r_0659_REVNo1)
   2-oxoglutarate + carbon dioxide + NADPH + 3.85802e-06 prot_P41939 => isocitrate + NADP(+)  (cytoplasm)
   Genes: IDP2

62. isocitrate dehydrogenase (NADP) (No1) (r_0659No1)
   isocitrate + NADP(+) + 4.76463e-06 prot_P41939 => 2-oxoglutarate + carbon dioxide + NADPH  (cytoplasm)
   Genes: IDP2

63. isocitrate lyase (No1) (r_0662No1)
   isocitrate + 2.10438e-05 prot_P28240 => glyoxylate + succinate  (cytoplasm)
   Genes: ICL1

64. cis-aconitate(3-) to isocitrate (reversible) (No1) (r_2305_REVNo1)
   isocitrate + 1.93844e-06 prot_P19414 => cis-aconitate + H2O  (cytoplasm)
   Genes: ACO1

65. cis-aconitate(3-) to isocitrate (No1) (r_2305No1)
   cis-aconitate + H2O + 1.93844e-06 prot_P19414 => isocitrate  (cytoplasm)
   Genes: ACO1

66. citrate to cis-aconitate(3-), cytoplasmic (reversible) (No1) (r_0303_REVNo1)
   cis-aconitate + H2O + 1.93844e-06 prot_P19414 => citrate  (cytoplasm)
   Genes: ACO1

67. citrate to cis-aconitate(3-), cytoplasmic (No1) (r_0303No1)
   citrate + 1.93844e-06 prot_P19414 => cis-aconitate + H2O  (cytoplasm)
   Genes: ACO1

68. glucose 6-phosphate dehydrogenase (No1) (r_0466No1)
   D-glucose 6-phosphate + NADP(+) + 4.38966e-07 prot_P11412 => 6-O-phosphono-D-glucono-1,5-lactone + H+ + NADPH  (cytoplasm)
   Genes: ZWF1

69. phosphogluconate dehydrogenase (arm) (arm_r_0889)
   6-phospho-D-gluconate + NADP(+) => pmet_r_0889  (cytoplasm)
   Genes: GND2 or GND1

70. phosphoserine phosphatase (L-serine) (No1) (r_0917No1)
   3-phospho-serine + H2O + 3.45495e-07 prot_P42941 => L-serine + phosphate  (cytoplasm)
   Genes: SER2

71. phosphoenolpyruvate carboxykinase (No1) (r_0884No1)
   ATP + oxaloacetate + 4.48029e-06 prot_P10963 => ADP + carbon dioxide + phosphoenolpyruvate  (cytoplasm)
   Genes: PCK1

72. pyruvate kinase (arm) (arm_r_0962)
   ADP + H+ + phosphoenolpyruvate => pmet_r_0962  (cytoplasm)
   Genes: CDC19 or PYK2

73. enolase (reversible) (arm) (arm_r_0366_REV)
   H2O + phosphoenolpyruvate => pmet_r_0366_REV  (cytoplasm)
   Genes: ERR2 or ENO1 or ENO2 or ERR3 or ERR1

74. malate dehydrogenase, cytoplasmic (reversible) (No1) (r_0714_REVNo1)
   H+ + NADH + oxaloacetate + 3.24128e-08 prot_P22133 => (S)-malate + NAD  (cytoplasm)
   Genes: MDH2

75. malate dehydrogenase, cytoplasmic (No1) (r_0714No1)
   (S)-malate + NAD + 1.54321e-05 prot_P22133 => H+ + NADH + oxaloacetate  (cytoplasm)
   Genes: MDH2

76. fumarase, cytoplasmic (reversible) (No1) (r_0452_REVNo1)
   (S)-malate + 2.68384e-07 prot_P08417 => fumarate + H2O  (cytoplasm)
   Genes: FUM1

77. fumarase, cytoplasmic (No1) (r_0452No1)
   fumarate + H2O + 2.68384e-07 prot_P08417 => (S)-malate  (cytoplasm)
   Genes: FUM1

78. cis-aconitate(3-) to isocitrate (No1) (r_0280No1)
   cis-aconitate [mitochondrion] + H2O [mitochondrion] + 1.93844e-06 prot_P19414 [cytoplasm] => isocitrate [mitochondrion]
   Genes: ACO1

79. isocitrate dehydrogenase (NAD+) (No1) (r_0658No1)
   isocitrate [mitochondrion] + NAD [mitochondrion] + 9.25926e-06 prot_P28834 [cytoplasm] + 9.25926e-06 prot_P28241 [cytoplasm] => 2-oxoglutarate [mitochondrion] + carbon dioxide [mitochondrion] + NADH [mitochondrion]
   Genes: IDH1 and IDH2

80. isocitrate dehydrogenase (No1) (r_2131No1)
   isocitrate [mitochondrion] + NADP(+) [mitochondrion] + 9.92063e-06 prot_P21954 [cytoplasm] => 2-oxoglutarate [mitochondrion] + carbon dioxide [mitochondrion] + NADPH [mitochondrion]
   Genes: IDP1

81. cis-aconitate(3-) to isocitrate (reversible) (No1) (r_0280_REVNo1)
   isocitrate [mitochondrion] + 1.93844e-06 prot_P19414 [cytoplasm] => cis-aconitate [mitochondrion] + H2O [mitochondrion]
   Genes: ACO1

82. citrate to cis-aconitate(3-) (reversible) (No1) (r_0302_REVNo1)
   cis-aconitate [mitochondrion] + H2O [mitochondrion] + 1.93844e-06 prot_P19414 [cytoplasm] => citrate [mitochondrion]
   Genes: ACO1

83. citrate to cis-aconitate(3-) (No1) (r_0302No1)
   citrate [mitochondrion] + 1.93844e-06 prot_P19414 [cytoplasm] => cis-aconitate [mitochondrion] + H2O [mitochondrion]
   Genes: ACO1

84. D-fructose 1-phosphate D-glyceraldehyde-3-phosphate-lyase (No1) (r_0322)
   D-fructose 1-phosphate => D-glyceraldehyde + dihydroxyacetone phosphate  (cytoplasm)
   Genes: FBA1

85. D-fructose 1-phosphate D-glyceraldehyde-3-phosphate-lyase (reversible) (No1) (r_0322_REV)
   D-glyceraldehyde + dihydroxyacetone phosphate => D-fructose 1-phosphate  (cytoplasm)
   Genes: FBA1

86. triose-phosphate isomerase (No1) (r_1054No1)
   dihydroxyacetone phosphate + 3.20667e-08 prot_P00942 => glyceraldehyde 3-phosphate  (cytoplasm)
   Genes: TPI1

87. glyceraldehyde-3-phosphate dehydrogenase (arm) (arm_r_0486)
   glyceraldehyde 3-phosphate + NAD + phosphate => pmet_r_0486  (cytoplasm)
   Genes: TDH3 or TDH1 or TDH2

88. transaldolase (arm) (arm_r_1048)
   glyceraldehyde 3-phosphate + sedoheptulose 7-phosphate => pmet_r_1048  (cytoplasm)
   Genes: NQM1 or TAL1

89. fructose-bisphosphate aldolase (reversible) (No1) (r_0450_REVNo1)
   dihydroxyacetone phosphate + glyceraldehyde 3-phosphate + 8.54701e-06 prot_P14540 => D-fructose 1,6-bisphosphate  (cytoplasm)
   Genes: FBA1

90. fructose-bisphosphatase (No1) (r_0449No1)
   D-fructose 1,6-bisphosphate + H2O + 3.98533e-06 prot_P09201 => D-fructose 6-phosphate + phosphate  (cytoplasm)
   Genes: FBP1

91. phosphofructokinase (arm) (arm_r_0886)
   ATP + D-fructose 6-phosphate => pmet_r_0886  (cytoplasm)
   Genes: PFK2 or (PFK1 and PFK2)

92. glucose-6-phosphate isomerase (reversible) (No1) (r_0467_REVNo1)
   D-fructose 6-phosphate + 4.05515e-07 prot_P12709 => D-glucose 6-phosphate  (cytoplasm)
   Genes: PGI1

93. glucose-6-phosphate isomerase (No1) (r_0467No1)
   D-glucose 6-phosphate + 4.05515e-07 prot_P12709 => D-fructose 6-phosphate  (cytoplasm)
   Genes: PGI1

94. transaldolase (reversible) (arm) (arm_r_1048_REV)
   D-erythrose 4-phosphate + D-fructose 6-phosphate => pmet_r_1048_REV  (cytoplasm)
   Genes: NQM1 or TAL1

95. transketolase 2 (reversible) (arm) (arm_r_1050_REV)
   D-fructose 6-phosphate + glyceraldehyde 3-phosphate => pmet_r_1050_REV  (cytoplasm)
   Genes: TKL2 or TKL1

96. fructose-bisphosphate aldolase (No1) (r_0450No1)
   D-fructose 1,6-bisphosphate + 8.54701e-06 prot_P14540 => dihydroxyacetone phosphate + glyceraldehyde 3-phosphate  (cytoplasm)
   Genes: FBA1

97. sedoheptulose 1,7-bisphosphate D-glyceraldehyde-3-phosphate-lyase (reversible) (No1) (r_0990_REV)
   D-erythrose 4-phosphate + dihydroxyacetone phosphate => sedoheptulose 1,7-bisphosphate  (cytoplasm)
   Genes: FBA1

98. sedoheptulose 1,7-bisphosphate D-glyceraldehyde-3-phosphate-lyase (No1) (r_0990)
   sedoheptulose 1,7-bisphosphate => D-erythrose 4-phosphate + dihydroxyacetone phosphate  (cytoplasm)
   Genes: FBA1

99. transketolase 2 (arm) (arm_r_1050)
   D-erythrose 4-phosphate + D-xylulose 5-phosphate => pmet_r_1050  (cytoplasm)
   Genes: TKL2 or TKL1

100. sedoheptulose bisphosphatase (No1) (r_2126No1)
   sedoheptulose 1,7-bisphosphate + 6.61376e-05 prot_P36136 => phosphate + sedoheptulose 7-phosphate  (cytoplasm)
   Genes: SHB17

101. phosphofructokinase (s7p) (arm) (arm_r_0887)
   ATP + sedoheptulose 7-phosphate => pmet_r_0887  (cytoplasm)
   Genes: PFK2 or (PFK1 and PFK2)

102. transketolase 1 (reversible) (arm) (arm_r_1049_REV)
   glyceraldehyde 3-phosphate + sedoheptulose 7-phosphate => pmet_r_1049_REV  (cytoplasm)
   Genes: TKL2 or TKL1

103. triose-phosphate isomerase (reversible) (No1) (r_1054_REVNo1)
   glyceraldehyde 3-phosphate + 3.20667e-08 prot_P00942 => dihydroxyacetone phosphate  (cytoplasm)
   Genes: TPI1

104. diphosphoglyceromutase (No1) (r_0356No1)
   1,3-bisphospho-D-glycerate + 4.82253e-07 prot_P00950 => 2,3-bisphospho-D-glyceric acid + H+  (cytoplasm)
   Genes: GPM1

105. diphosphoglyceromutase (reversible) (No1) (r_0356_REVNo1)
   2,3-bisphospho-D-glyceric acid + H+ + 4.82253e-07 prot_P00950 => 1,3-bisphospho-D-glycerate  (cytoplasm)
   Genes: GPM1

106. phosphoglycerate kinase (No1) (r_0892No1)
   1,3-bisphospho-D-glycerate + ADP + 5.17566e-07 prot_P00560 => 3-phosphonato-D-glycerate(3-) + ATP  (cytoplasm)
   Genes: PGK1

107. phosphoglycerate dehydrogenase (arm) (arm_r_0891)
   3-phosphonato-D-glycerate(3-) + NAD => pmet_r_0891  (cytoplasm)
   Genes: SER3 or SER33

108. phosphoglycerate mutase (arm) (arm_r_0893)
   3-phosphonato-D-glycerate(3-) => pmet_r_0893  (cytoplasm)
   Genes: YOR283W or GPM1

109. phosphoglycerate kinase (reversible) (No1) (r_0892_REVNo1)
   3-phosphonato-D-glycerate(3-) + ATP + 5.17566e-07 prot_P00560 => 1,3-bisphospho-D-glycerate + ADP  (cytoplasm)
   Genes: PGK1

110. glyceraldehyde-3-phosphate dehydrogenase (reversible) (arm) (arm_r_0486_REV)
   1,3-bisphospho-D-glycerate + H+ + NADH => pmet_r_0486_REV  (cytoplasm)
   Genes: TDH3 or TDH1 or TDH2

111. formaldehyde dehydrogenase (No1) (r_0443No1)
   formaldehyde + glutathione + NAD + 0.000217014 prot_P32771 => H+ + NADH + S-formylglutathione  (cytoplasm)
   Genes: SFA1

112. S-formylglutathione hydralase (No1) (r_0987No1)
   H2O + S-formylglutathione + 9.74659e-06 prot_P40363 => formate + glutathione + H+  (cytoplasm)
   Genes: YJL068C

113. formate dehydrogenase (No1) (r_0445No1)
   formate + NAD + 8.96057e-06 prot_Q08911 => carbon dioxide + NADH  (cytoplasm)
   Genes: FDH1

114. S-formylglutathione hydralase (reversible) (No1) (r_0987_REVNo1)
   formate + glutathione + H+ + 2.39464e-06 prot_P40363 => H2O + S-formylglutathione  (cytoplasm)
   Genes: YJL068C

115. fumarase (No1) (r_0451No1)
   fumarate [mitochondrion] + H2O [mitochondrion] + 2.68384e-07 prot_P08417 [cytoplasm] => (S)-malate [mitochondrion]
   Genes: FUM1

116. malate dehydrogenase (No1) (r_0713No1)
   (S)-malate [mitochondrion] + NAD [mitochondrion] + 1.45892e-06 prot_P17505 [cytoplasm] => H+ [mitochondrion] + NADH [mitochondrion] + oxaloacetate [mitochondrion]
   Genes: MDH1

117. malate dehydrogenase (reversible) (No1) (r_0713_REVNo1)
   H+ [mitochondrion] + NADH [mitochondrion] + oxaloacetate [mitochondrion] + 1.45892e-06 prot_P17505 [cytoplasm] => (S)-malate [mitochondrion] + NAD [mitochondrion]
   Genes: MDH1

118. malic enzyme (NAD) (No1) (r_0718No1)
   (S)-malate [mitochondrion] + NAD [mitochondrion] + 2.07297e-06 prot_P36013 [cytoplasm] => carbon dioxide [mitochondrion] + NADH [mitochondrion] + pyruvate [mitochondrion]
   Genes: MAE1

119. malic enzyme (NADP) (No1) (r_0719No1)
   (S)-malate [mitochondrion] + NADP(+) [mitochondrion] + 2.07297e-06 prot_P36013 [cytoplasm] => carbon dioxide [mitochondrion] + NADPH [mitochondrion] + pyruvate [mitochondrion]
   Genes: MAE1

120. fumarase (reversible) (No1) (r_0451_REVNo1)
   (S)-malate [mitochondrion] + 2.68384e-07 prot_P08417 [cytoplasm] => fumarate [mitochondrion] + H2O [mitochondrion]
   Genes: FUM1

121. succinate dehydrogenase (ubiquinone-6) (reversible) (arm) (arm_r_1021_REV)
   fumarate + ubiquinol-6 => pmet_r_1021_REV  (mitochondrion)
   Genes: (SDH4 and SDH9 and SDH3 and SDH2) or (SDH4 and SDH3 and SDH1 and SDH2) or (SHH4 and SDH9 and SDH3 and SDH2)

122. glycine cleavage system (No1) (r_0501No1)
   L-glycine [mitochondrion] + NAD [mitochondrion] + THF [mitochondrion] + 1.6898e-07 prot_P39726 [cytoplasm] + 1.6898e-07 prot_P48015 [cytoplasm] + 1.6898e-07 prot_P09624 [cytoplasm] + 1.6898e-07 prot_P49095 [cytoplasm] => 5,10-methylenetetrahydrofolate [mitochondrion] + ammonium [mitochondrion] + carbon dioxide [mitochondrion] + NADH [mitochondrion]
   Genes: GCV3 and GCV1 and LPD1 and GCV2

123. glycine hydroxymethyltransferase (reversible) (No1) (r_0503_REVNo1)
   5,10-methylenetetrahydrofolate [mitochondrion] + H2O [mitochondrion] + L-glycine [mitochondrion] + 1.75809e-05 prot_P37292 [cytoplasm] => L-serine [mitochondrion] + THF [mitochondrion]
   Genes: SHM1

124. glycine hydroxymethyltransferase (No1) (r_0503No1)
   L-serine [mitochondrion] + THF [mitochondrion] + 1.85185e-05 prot_P37292 [cytoplasm] => 5,10-methylenetetrahydrofolate [mitochondrion] + H2O [mitochondrion] + L-glycine [mitochondrion]
   Genes: SHM1

125. glycine-cleavage complex (lipoamide) (No1) (r_0504No1)
   H+ [mitochondrion] + L-glycine [mitochondrion] + lipoamide [mitochondrion] + 4.28009e-07 prot_P39726 [cytoplasm] + 4.28009e-07 prot_P48015 [cytoplasm] + 4.28009e-07 prot_P09624 [cytoplasm] + 4.28009e-07 prot_P49095 [cytoplasm] => carbon dioxide [mitochondrion] + S(8)-aminomethyldihydrolipoamide [mitochondrion]
   Genes: GCV3 and GCV1 and LPD1 and GCV2

126. glycine-cleavage system (lipoamide) (No1) (r_0509No1)
   S(8)-aminomethyldihydrolipoamide [mitochondrion] + THF [mitochondrion] + 1.6898e-07 prot_P39726 [cytoplasm] + 1.6898e-07 prot_P48015 [cytoplasm] + 1.6898e-07 prot_P09624 [cytoplasm] + 1.6898e-07 prot_P49095 [cytoplasm] => 5,10-methylenetetrahydrofolate [mitochondrion] + ammonium [mitochondrion] + dihydrolipoamide [mitochondrion]
   Genes: GCV3 and GCV1 and LPD1 and GCV2

127. glycine-cleavage complex (lipoylprotein) (No1) (r_0506No1)
   H+ [mitochondrion] + L-glycine [mitochondrion] + lipoylprotein [mitochondrion] + 1.6898e-07 prot_P39726 [cytoplasm] + 1.6898e-07 prot_P48015 [cytoplasm] + 1.6898e-07 prot_P09624 [cytoplasm] + 1.6898e-07 prot_P49095 [cytoplasm] => carbon dioxide [mitochondrion] + S(8)-aminomethyldihydrolipoylprotein [mitochondrion]
   Genes: GCV3 and GCV1 and LPD1 and GCV2

128. glycine-cleavage complex (lipoylprotein) (No1) (r_0507No1)
   S(8)-aminomethyldihydrolipoylprotein [mitochondrion] + THF [mitochondrion] + 1.6898e-07 prot_P39726 [cytoplasm] + 1.6898e-07 prot_P48015 [cytoplasm] + 1.6898e-07 prot_P09624 [cytoplasm] + 1.6898e-07 prot_P49095 [cytoplasm] => 5,10-methylenetetrahydrofolate [mitochondrion] + ammonium [mitochondrion] + dihydrolipoylprotein [mitochondrion]
   Genes: GCV3 and GCV1 and LPD1 and GCV2

129. glycine-cleavage complex (lipoylprotein) (No1) (r_0508No1)
   dihydrolipoylprotein [mitochondrion] + NAD [mitochondrion] + 1.6898e-07 prot_P39726 [cytoplasm] + 1.6898e-07 prot_P48015 [cytoplasm] + 1.6898e-07 prot_P09624 [cytoplasm] + 1.6898e-07 prot_P49095 [cytoplasm] => H+ [mitochondrion] + lipoylprotein [mitochondrion] + NADH [mitochondrion]
   Genes: GCV3 and GCV1 and LPD1 and GCV2

130. itaconate-CoA ligase (ADP-forming) (No1) (r_0668No1)
   ATP [mitochondrion] + coenzyme A [mitochondrion] + itaconate [mitochondrion] + 4.72411e-06 prot_P53312 [cytoplasm] + 4.72411e-06 prot_P53598 [cytoplasm] => ADP [mitochondrion] + itaconyl-CoA [mitochondrion] + phosphate [mitochondrion]
   Genes: LSC2 and LSC1

131. itaconate-CoA ligase (ADP-forming) (reversible) (No1) (r_0668_REVNo1)
   ADP [mitochondrion] + itaconyl-CoA [mitochondrion] + phosphate [mitochondrion] + 1.26263e-05 prot_P53312 [cytoplasm] + 1.26263e-05 prot_P53598 [cytoplasm] => ATP [mitochondrion] + coenzyme A [mitochondrion] + itaconate [mitochondrion]
   Genes: LSC2 and LSC1

132. phosphoribosylpyrophosphate synthetase (arm) (arm_r_0916)
   ATP + ribose-5-phosphate => pmet_r_0916  (cytoplasm)
   Genes: (PRS1 and PRS2) or (PRS1 and PRS3) or (PRS1 and PRS4) or (PRS2 and PRS5) or (PRS4 and PRS5)

133. ribose-5-phosphate isomerase (No1) (r_0982No1)
   D-ribulose 5-phosphate + 2.42819e-07 prot_Q12189 => ribose-5-phosphate  (cytoplasm)
   Genes: RKI1

134. transketolase 1 (arm) (arm_r_1049)
   D-xylulose 5-phosphate + ribose-5-phosphate => pmet_r_1049  (cytoplasm)
   Genes: TKL2 or TKL1

135. ribose-5-phosphate isomerase (reversible) (No1) (r_0982_REVNo1)
   ribose-5-phosphate + 2.42819e-07 prot_Q12189 => D-ribulose 5-phosphate  (cytoplasm)
   Genes: RKI1

136. ribulose 5-phosphate 3-epimerase (No1) (r_0984No1)
   D-ribulose 5-phosphate + 2.44738e-06 prot_P46969 => D-xylulose 5-phosphate  (cytoplasm)
   Genes: RPE1

137. ribulose 5-phosphate 3-epimerase (reversible) (No1) (r_0984_REVNo1)
   D-xylulose 5-phosphate + 2.44738e-06 prot_P46969 => D-ribulose 5-phosphate  (cytoplasm)
   Genes: RPE1